One subsystem of Path2Models BMID000000142426, a genome-scale metabolic model of Staphylococcus aureus (strain JKD6008): 1 reaction and 1 gene.
The model assigns no subsystems; reactions are grouped by the KEGG pathway of their KEGG reaction, so a group may be only a fragment of its pathway. Arrows are two-way because the pipeline did not curate directions.

1. acetyl-CoA:demethylphosphinothricin N-acetyltransferase, EC 2.3.1.-
   H(+) + CoA + N-acetyl demethylphosphinothricin ⇌ acetyl-CoA(4-) + demethyl-phosphinothricin  (intracellular)
   Genes: SAA6008_02567

Subsystem: Phosphonate and phosphinate metabolism